Nucleotide interconversion in Escherichia coli KTE99
Subsystem of AGORA2 Escherichia coli KTE99, a genome-scale metabolic model of Escherichia coli KTE99, version 2.01. It holds 86 reactions and 79 genes.

reaction | equation | compartment | EC | gene rule | PMID
23PDE2: 2,3-Cyclic UMP 3-nucleotidohydrolase | 2,3-cyclic UMP(1-) + H2O → 3-UMP(2-) + H+ | cytosol | 3.1.4.16 | WI3_RS01340 | -
23PDE4: 2,3-Cyclic CMP 3-nucleotidohydrolase | 2,3-Cyclic CMP + H2O → 3-cmp + H+ | cytosol | 3.1.4.16 | WI3_RS01340 | -
23PDE7: 2,3-Cyclic AMP 3-nucleotidohydrolase | 2,3-Cyclic AMP + H2O → 3-AMP(2-) + H+ | cytosol | 3.1.4.16 | WI3_RS01340 | -
23PDE9: 2,3-Cyclic GMP 3-nucleotidohydrolase | 2,3-Cyclic GMP + H2O → 3-GMP + H+ | cytosol | 3.1.4.16 | WI3_RS01340 | -
ADK1: Adenylate Kinase | AMP + ATP ⇌ 2 ADP | cytosol | 2.7.4.3 | 1169371.3.594_17.peg | -
ADK3: Adentylate Kinase (GTP) | AMP + GTP ⇌ ADP + GDP | cytosol | 2.7.4.10, 2.7.4.4 | 1169371.3.594_17.peg | -
ADNCYC: Adenylate Cyclase | ATP → 3,5-cyclic AMP(1-) + Diphosphate | cytosol | 4.6.1.1 | (WI3_RS03660 or WI3_RS07635 or WP_000281692.1) or (WI3_RS07635 or WP_000281692.1 or WI3_RS03660) | -
PDE1: 3, 5-Cyclic-Nucleotide Phosphodiesterase | 3,5-cyclic AMP(1-) + H2O → AMP + H+ | cytosol | 3.1.4.17, 3.1.4.53 | WI3_RS07750 | -
ADPRDP: ADPribose Diphosphatase | ADPribose + H2O → AMP + 2 H+ + alpha-D-Ribose 5-phosphate | cytosol | 3.6.1.13 | WP_000917117.1 or WI3_RS07740 | -
AMPN: AMP nucleosidase | AMP + H2O → Adenine + alpha-D-Ribose 5-phosphate | cytosol | 3.2.2.4 | WI3_RS13495 or WP_001060232.1 | -
ADD: adenine deaminase | Adenine + H2O + H+ → Hypoxanthine + Ammonium | cytosol | 3.5.4.2 | WI3_RS04335 or WP_001065677.1 | -
HXAND: hypoxanthine dehydrogenase | H2O + Hypoxanthine + NAD+ → H+ + NADH + Xanthine | cytosol | 1.17.1.4 | WI3_RS09025 or WI3_RS09020 or WI3_RS09015 | -
PUNP7: Purine-Nucleoside Phosphorylase (Xanthosine) | phosphate + xanthosine ⇌ alpha-D-Ribose 1-phosphate + Xanthine | cytosol | 2.4.2.-, 2.4.2.1 | WI3_RS22915 or WI3_RS11005 or (WP_000224879.1 or WP_000283878.1) | -
PUNP1: Purine-Nucleoside Phosphorylase (Adenosine) | Adenosine + phosphate ⇌ Adenine + alpha-D-Ribose 1-phosphate | cytosol | 2.4.2.1 | WI3_RS22915 or WI3_RS11005 or (WP_000283878.1 or WP_000224879.1) | -
AP4AH: Ap4A hydrolase | P(1),P(4)-bis(5-adenosyl) tetraphosphate(4-) + H2O → 2 ADP + 2 H+ | cytosol | 3.6.1.41 | WI3_RS22570 | -
BPNT: 3, 5-Bisphosphate Nucleotidase | H2O + adenosine 3,5-bismonophosphate(4-) → AMP + phosphate | cytosol | 3.1.3.7, 3.1.3.97 | WI3_RS01335 | -
CNNH: 3,5-Cyclic-nucleotide 5-nucleotidohydrolase | 3,5-Cyclic nucleotide + H2O ⇌ Nucleoside 5-phosphate | cytosol | - | WI3_RS07750 | -
CYTDK1: ATPcytidine 5-Phosphotransferase | ATP + Cytidine → ADP + CMP + H+ | cytosol | 2.7.1.213, 2.7.1.48 | WI3_RS12790 or WP_001295424.1 or (WP_000808349.1 or WI3_RS09370) | -
CYTDK2: cytidine kinase (GTP) | Cytidine + GTP → CMP + GDP + H+ | cytosol | 2.7.1.213, 2.7.1.48 | WI3_RS12790 or WP_001295424.1 or (WI3_RS09370 or WP_000808349.1) | -
CYTK1: Cytidylate Kinase (CMP) | ATP + CMP ⇌ ADP + CDP | cytosol | 2.7.4.14, 2.7.4.25 | WI3_RS18625 or WP_000125016.1 | -
ADK5: adenylate kinase (CTP) | AMP + CTP ⇌ ADP + CDP | cytosol | - | 1169371.3.594_17.peg | -
NDPK3: Nucleoside-Diphosphate Kinase (ATP:CDP) | ATP + CDP ⇌ ADP + CTP | cytosol | 2.7.4.6 | WI3_RS10535 or WP_000963841.1 | -
DCTPD2: dCTP deaminase | CTP + H2O + H+ → Ammonium + UTP | cytosol | 3.5.4.13 | WI3_RS12795 or WP_001234777.1 | -
CTPS1: CTP Synthase (NH3) | ATP + Ammonium + UTP → ADP + CTP + 2 H+ + phosphate | cytosol | 6.3.4.2 | WI3_RS09475 or (WP_000207680.1 or WI3_RS06985) | -
RNTR3: ribonucleoside-triphosphate reductase (CTP) | CTP + Reduced thioredoxin → dCTP + H2O + Oxidized thioredoxin | cytosol | 1.17.4.2 | WI3_RS01235 | -
ADK8: adenylate kinase (dCTP) | AMP + dCTP ⇌ ADP + dCDP | cytosol | - | 1169371.3.594_17.peg | -
CYTK2: Cytidylate Kinase (dCMP) | ATP + dCMP ⇌ ADP + dCDP | cytosol | 2.7.4.13, 2.7.4.14, 2.7.4.25 | WP_000125016.1 or WI3_RS18625 | -
NDPK7: Nucleoside-Diphosphate Kinase (ATP:dCDP) | ATP + dCDP ⇌ ADP + dCTP | cytosol | 2.7.4.6 | WI3_RS10535 or WP_000963841.1 | -
DCTPD: dCTP deaminase | dCTP + H2O + H+ → dUTP + Ammonium | cytosol | 3.5.4.13 | WI3_RS12795 or WP_001234777.1 | -
ADK11: adenylate kinase (dUTP) | AMP + dUTP ⇌ ADP + dUDP | cytosol | - | 1169371.3.594_17.peg | -
NDPK6: Nucleoside-Diphosphate Kinase (ATP:dUDP) | ATP + dUDP ⇌ ADP + dUTP | cytosol | 2.7.4.6 | WI3_RS10535 or WP_000963841.1 | -
URIDK3: ATP:dUMP Phosphotransferase | ATP + dUMP ⇌ ADP + dUDP | cytosol | 3.2.1.18 | WI3_RS01970 or WP_001295237.1 or WI3_RS04500 | -
CYTDK4: UTPcytidine 5-phosphotransferase | Cytidine + UTP → CMP + H+ + UDP | cytosol | 2.7.1.48 | WI3_RS12790 or WP_001295424.1 or (WI3_RS09370 or WP_000808349.1) | -
NDPK2: Nucleoside-Diphosphate Kinase (ATP:UDP) | ATP + UDP ⇌ ADP + UTP | cytosol | 2.7.4.6 | 1169371.3.2668_16.peg | -
RNTR4: ribonucleoside-triphosphate reductase (UTP) | Reduced thioredoxin + UTP → dUTP + H2O + Oxidized thioredoxin | cytosol | 1.17.4.2 | WI3_RS01235 | -
UTPATPT: Uridine triphosphate:AMP phosphotransferase | AMP + UTP ⇌ ADP + UDP | cytosol | 2.7.4.10 | 1169371.3.594_17.peg | -
RNDR3: Ribonucleoside-Diphosphate Reductase (CDP) | CDP + Reduced thioredoxin → dCDP + H2O + Oxidized thioredoxin | cytosol | 1.17.4.1 | WI3_RS11990 or (WI3_RS09995 and WI3_RS09985 and WI3_RS09990) or WI3_RS11995 | -
DGK1: Deoxyguanylate Kinase (dGMP:ATP) | ATP + dGMP ⇌ ADP + dGDP | cytosol | 2.7.4.12, 2.7.4.13, 2.7.4.8 | (WI3_RS04500 or WP_001295237.1 or WI3_RS01970) or (WI3_RS04500 or WP_001295237.1 or WI3_RS01970) | -
ADK9: adenylate kinase (dGTP) | AMP + dGTP ⇌ ADP + dGDP | cytosol | - | 1169371.3.594_17.peg | -
NDPK5: Nucleoside-Diphosphate Kinase (ATP:dGDP) | ATP + dGDP ⇌ ADP + dGTP | cytosol | 2.7.4.6 | WI3_RS10535 or WP_000963841.1 | -
NTPTP1: Nucleoside triphosphate tripolyhydrolase | dGTP + H2O → Deoxyguanosine + triphosphate(5-) | cytosol | 3.1.5.1 | WP_000057086.1 or WP_000271620.1 | -
ADK2: adenylate kinase (Inorganic triphosphate) | AMP + triphosphate(5-) ⇌ ADP + Diphosphate | cytosol | 2.7.4.3 | WI3_RS20520 or WP_001313630.1 | -
DURIK1: Deoxyuridine Kinase (ATP:Deoxyuridine) | ATP + Deoxyuridine → ADP + dUMP + H+ | cytosol | 2.7.1.145, 2.7.1.21 | (WP_000068076.1 or WI3_RS16830) or WP_001173653.1 | -
TMDS: Thymidylate Synthase | dUMP + 5,10-Methylenetetrahydrofolate → 7,8-Dihydrofolate + dTMP | cytosol | 2.1.1.45 | 1169371.3.2966_20.peg | -
DTMPK: DTMP Kinase | ATP + dTMP → ADP + dTDP | cytosol | 2.7.4.12, 2.7.4.13, 2.7.4.9 | WI3_RS17765 or WP_001257013.1 | -
ADK10: adenylate kinase (dTTP) | AMP + dTTP ⇌ ADP + dTDP | cytosol | - | 1169371.3.594_17.peg | -
NDPK4: Nucleoside-Diphosphate Kinase (ATP:dTDP) | ATP + dTDP ⇌ ADP + dTTP | cytosol | 2.7.4.6 | WI3_RS10535 or WP_000963841.1 | -
DURIPP: Deoxyuridine Phosphorylase | Deoxyuridine + phosphate ⇌ 2-Deoxy-D-ribose 1-phosphate + uracil | cytosol | 2.4.2.1, 2.4.2.2, 2.4.2.3, 2.4.2.4 | WI3_RS22915 or (WP_000283878.1 or WP_000224879.1) | -
GTPDPDP: guanosine-5-triphosphate,3-diphosphate diphosphatase | Guanosine 3-diphosphate 5-triphosphate + H2O → H+ + phosphate + Guanosine 3,5-bis(diphosphate) | cytosol | 3.6.1.40 | WP_000535977.1 or WI3_RS03795 | -
PPGPPDP: guanosine-3,5-bis(diphosphate) 3-diphosphatase | H2O + Guanosine 3,5-bis(diphosphate) → GDP + Diphosphate | cytosol | 3.1.7.2 | WI3_RS09465 or WI3_RS04490 | -
INSH: Inosine hydrolase | H2O + Inosine → Hypoxanthine + D-ribose | cytosol | 3.2.2.8 | WI3_RS22685 or WI3_RS22680 or WI3_RS12350 | -
NDPK1: Nucleoside-Diphosphate Kinase (ATP:GDP) | ATP + GDP ⇌ ADP + GTP | cytosol | 2.7.4.6 | WI3_RS10535 or WP_000963841.1 | -
NDPK10: Nucleoside-Diphosphate Kinase (ATP:DIDP) | ATP + dIDP ⇌ ADP + dITP(4-) | cytosol | 2.7.4.6 | WP_000963841.1 | -
NPPH: ATP:nucleoside-phosphate phosphotransferase | ATP + Nucleoside phosphate ⇌ ADP + Nucleoside diphosphate | cytosol | - | WI3_RS04500 or WI3_RS01970 or WP_001295237.1 | -
NTD6: 5-Nucleotidase (dAMP) | dAMP(2-) + H2O → 2-deoxyadenosine + phosphate | cytosol | 3.1.3.5, 3.1.3.89 | WI3_RS02880 or WI3_RS02890 or WI3_RS20490 or WI3_RS02895 | -
DADA: Deoxyadenosine Deaminase | 2-deoxyadenosine + H2O + H+ → Deoxyinosine + Ammonium | cytosol | 3.5.4.4 | WI3_RS15445 or WP_000567511.1 | -
NTD7: 5-Nucleotidase (AMP) | AMP + H2O → Adenosine + phosphate | cytosol | 3.1.3.5 | WI3_RS02880 or WI3_RS02895 or WI3_RS20490 or WI3_RS02890 | -
ADNK1: Adenosine Kinase | Adenosine + ATP → ADP + AMP + H+ | cytosol | 2.7.1.20, 2.7.1.74 | WP_001269525.1 or WI3_RS22315 | -
NTD8: 5-Nucleotidase (dGMP) | dGMP + H2O → Deoxyguanosine + phosphate | cytosol | 3.1.3.5, 3.1.3.89 | WI3_RS02880 or WI3_RS02890 or WI3_RS20490 or WI3_RS02895 | -
PDE4: 3, 5-Cyclic-Nucleotide Phosphodiesterase | 3,5-cyclic GMP(1-) + H2O → GMP + H+ | cytosol | 3.1.4.17, 3.1.4.35 | WI3_RS07750 | -
GK1: Guanylate Kinase (GMP:ATP) | ATP + GMP ⇌ ADP + GDP | cytosol | 2.7.4.8 | (WP_001295237.1 or WI3_RS01970 or WI3_RS04500) or (WI3_RS04500 or WI3_RS01970 or WP_001295237.1) | -
GK2: guanylate kinase (GMPdATP) | dATP + GMP ⇌ dADP + GDP | cytosol | 2.7.4.8 | WI3_RS04500 or WI3_RS01970 or WP_001295237.1 | -
ADK7: adenylate kinase (dATP) | AMP + dATP ⇌ ADP + dADP | cytosol | - | 1169371.3.594_17.peg | -
NDPK8: Nucleoside-Diphosphate Kinase (ATP:dADP) | ATP + dADP ⇌ ADP + dATP | cytosol | 2.7.4.6 | WI3_RS10535 or WP_000963841.1 | -
r0345: ATP:AMP Phosphotransferase Ec:2.7.4.11 | ATP + dAMP(2-) ⇌ ADP + dADP | cytosol | 2.7.4.11 | WP_001313630.1 or WI3_RS20520 | -
GMPR: GMP Reductase | GMP + 2 H+ + NADPH → IMP + NADP+ + Ammonium | cytosol | 1.7.1.7 | 1169371.3.204.peg | -
ADSS: Adenylosuccinate Synthase | L-aspartate + GTP + IMP → N6-(1,2-Dicarboxyethyl)-AMP + GDP + 2 H+ + phosphate | cytosol | 6.3.4.4 | 1169371.3.4547.peg | -
IMPD: IMP Dehydrogenase | H2O + IMP + NAD+ → H+ + NADH + Xanthosine 5-phosphate | cytosol | 1.1.1.205 | 1169371.3.2654_19.peg | -
GMPS2: GMP Synthase | ATP + L-glutamine + H2O + Xanthosine 5-phosphate → AMP + L-glutamate + GMP + 2 H+ + Diphosphate | cytosol | 6.3.5.2 | 1169371.3.2655_17.peg | -
NTD9: 5-Nucleotidase (GMP) | GMP + H2O → Guanosine + phosphate | cytosol | 3.1.3.5 | WI3_RS02880 or WI3_RS02895 or WI3_RS20490 or WI3_RS02890 | -
GNNUC: Guanosine ribohydrolase | Guanosine + H2O → Guanine + D-ribose | cytosol | 3.2.2.1 | WI3_RS22685 or WI3_RS22680 or WI3_RS12350 | -
GSNK: guanosine kinase | ATP + Guanosine → ADP + GMP + H+ | cytosol | 2.7.1.73 | WI3_RS20505 | -
r1384: Guanosine Aminohydrolase | Guanosine + H2O + H+ ⇌ Ammonium + xanthosine | cytosol | 3.5.4.15 | WI3_RS13010 or WP_000954906.1 | -
XTSNH: Xanthosine hydrolase | H2O + xanthosine → D-ribose + Xanthine | cytosol | 3.2.2.8 | WI3_RS22685 or WI3_RS22680 or WI3_RS12350 | -
NTD10: 5-Nucleotidase (XMP) | H2O + Xanthosine 5-phosphate → phosphate + xanthosine | cytosol | 3.1.3.5 | WI3_RS02895 or WI3_RS02890 or WI3_RS20490 or WI3_RS02880 | -
RNDR1: Ribonucleoside-Diphosphate Reductase (ADP) | ADP + Reduced thioredoxin → dADP + H2O + Oxidized thioredoxin | cytosol | 1.17.4.1 | WI3_RS11990 or (WI3_RS09990 and WI3_RS09985 and WI3_RS09995) or WI3_RS11995 | -
RNDR2: Ribonucleoside-Diphosphate Reductase (GDP) | GDP + Reduced thioredoxin → dGDP + H2O + Oxidized thioredoxin | cytosol | 1.17.4.1 | WI3_RS11990 or (WI3_RS09995 and WI3_RS09985 and WI3_RS09990) or WI3_RS11995 | -
RNDR4: Ribonucleoside-Diphosphate Reductase (UDP) | Reduced thioredoxin + UDP → dUDP + H2O + Oxidized thioredoxin | cytosol | 1.17.4.1 | WI3_RS11990 or (WI3_RS09985 and WI3_RS09995 and WI3_RS09990) or WI3_RS11995 | -
RNTR1: ribonucleoside-triphosphate reductase (ATP) | ATP + Reduced thioredoxin → dATP + H2O + Oxidized thioredoxin | cytosol | 1.17.4.2 | WI3_RS01235 | -
RNTR2: ribonucleoside-triphosphate reductase (GTP) | GTP + Reduced thioredoxin → dGTP + H2O + Oxidized thioredoxin | cytosol | 1.17.4.2 | WI3_RS01235 | -
SADT: Sulfate Adenylyltransferase | ATP + H+ + sulfate → 5-adenylyl sulfate(2-) + Diphosphate | cytosol | 2.7.7.4 | 1169371.3.2868_9.peg or 1169371.3.2869_10.peg | -
ADSK: Adenylyl-Sulfate Kinase | 5-adenylyl sulfate(2-) + ATP → ADP + H+ + Phosphoadenosine phosphosulfate | cytosol | 2.7.1.25 | 1169371.3.2867.peg | -
TMDK1: Thymidine Kinase (ATP:Thymidine) | ATP + Thymidine → ADP + dTMP + H+ | cytosol | 2.7.1.145, 2.7.1.21 | (WP_000068076.1 or WI3_RS16830) or WP_001173653.1 | -
UMPK: UMP Kinase | ATP + UMP ⇌ ADP + UDP | cytosol | 2.7.4.14, 2.7.4.22, 2.7.4.4 | (WI3_RS20520 or WP_001313630.1) or (WI3_RS04500 or WP_001295237.1 or WI3_RS01970) | -
CYTDK3: ITPcytidine 5-phosphotransferase | Cytidine + ITP(3-) → CMP + H+ + IDP(3-) | cytosol | 2.7.4.14 | (WI3_RS18625 or WP_000125016.1) or (WP_000808349.1 or WI3_RS09370) | -
NDPK9: Nucleoside-Diphosphate Kinase (ATP:IDP) | ATP + IDP(3-) ⇌ ADP + ITP(3-) | cytosol | 2.7.4.6 | WI3_RS10535 or WP_000963841.1 | -